One subsystem of AGORA2 Streptococcus agalactiae GB00884, a genome-scale metabolic model of Streptococcus agalactiae GB00884, version 2.01: 5 reactions and 4 genes.

reaction | equation | compartment | EC | gene rule | PMID
Lysine biosynthesis AAA pathway 2/AcetylCoA to Lysine | N2-Acetyl-L-aminoadipyl-delta-phosphate + NADPH -> N2-Acetyl-L-aminoadipate semialdehyde + NADP+ + phosphate | cytosol | - | WP_000542446.1 or SAG0344_RS115395 | -
N2-(D-1-carboxylethyl)-L-lysine:NADP+ oxidoreductase (L-lysine-forming) | H2O + Lysopine + NADP+ <-> H+ + L-lysine + NADPH + Pyruvate | cytosol | - | WP_001865901.1 or SAG0344_RS113280 | -
dihydrodipicolinate synthase | L-Aspartate 4-semialdehyde + Pyruvate -> 2,3-Dihydrodipicolinate + 2 H2O + H+ | cytosol | 4.3.3.7 | - | -
dihydrodipicolinate reductase (NADPH) | 2,3-Dihydrodipicolinate + H+ + NADPH -> NADP+ + 2,3,4,5-Tetrahydrodipicolinate | cytosol | 1.3.1.26 | - | -
2,3,4,5-Tetrahydrodipicolinate conversion to L-2-Amino-6-oxopimelate (spontaneous) | H2O + H+ + 2,3,4,5-Tetrahydrodipicolinate -> L-2-Amino-6-oxopimelate | cytosol | - | - | -

Subsystem: Lysine metabolism